A KEGG organism pathway
Organism: Escherichia coli O44:H18 042 (EAEC) (Prokaryotes > Bacteria > Enterobacteria > Escherichia)
Projected from a reference pathway through KEGG orthologs, so not all of it need apply to this organism.

## Reactions
  sn-Glycerol 3-phosphate => 1-Acyl-sn-glycerol 3-phosphate. sn-Glycerol 3-phosphate + Acyl-CoA <=> 1-Acyl-sn-glycerol 3-phosphate + CoA (R00851, EC 2.3.1.15). Catalysed by glycerol-3-phosphate O-acyltransferase: plsB (EC042_4410).
  1-Acyl-sn-glycerol 3-phosphate => Phosphatidate. Phosphatidate + CoA <=> 1-Acyl-sn-glycerol 3-phosphate + Acyl-CoA (R02241, EC 2.3.1.51). Catalysed by 1-acyl-sn-glycerol-3-phosphate acyltransferase: plsC (EC042_3306).
  Glycerol => sn-Glycerol 3-phosphate. ATP + Glycerol <=> ADP + sn-Glycerol 3-phosphate (R00847, EC 2.7.1.30). Catalysed by glycerol kinase: glpK (EC042_4300).
  Acyl phosphate + sn-Glycerol 3-phosphate => 1-Acyl-sn-glycerol 3-phosphate. Acyl phosphate + sn-Glycerol 3-phosphate <=> 1-Acyl-sn-glycerol 3-phosphate + Orthophosphate (R12241, EC 2.3.1.275). Catalysed by acyl phosphate:glycerol-3-phosphate acyltransferase: EC042_3353.
  1,2-Diacyl-sn-glycerol => Phosphatidate. ATP + 1,2-Diacyl-sn-glycerol <=> ADP + Phosphatidate (R02240, EC 2.7.1.107). Catalysed by diacylglycerol kinase (ATP): dgkA (EC042_4411).
  Digalactosyl-diacylglycerol => 1,2-Diacyl-3-beta-D-galactosyl-sn-glycerol. Digalactosyl-diacylglycerol + H2O <=> 1,2-Diacyl-3-beta-D-galactosyl-sn-glycerol + D-Galactose (R04470, EC 3.2.1.22). Catalysed by alpha-galactosidase: melA (EC042_4485).
  Glycerol <=> Glycerone. Glycerol + NAD+ <=> Glycerone + NADH + H+ (R01034, EC 1.1.1.6). Catalysed by glycerol dehydrogenase: gldA (EC042_4321).
  Glycerone => Glycerone phosphate. Phosphoenolpyruvate + Glycerone <=> Pyruvate + Glycerone phosphate (R01012, EC 2.7.1.121). Catalysed by phosphoenolpyruvate---glycerone phosphotransferase subunit DhaK: dhaK (EC042_1256); phosphoenolpyruvate---glycerone phosphotransferase subunit DhaL: dhaL (EC042_1255); phosphoenolpyruvate---glycerone phosphotransferase subunit DhaM: dhaM (EC042_1254).
  D-Glycerate => 2-Phospho-D-glycerate. D-Glycerate + ATP <=> 2-Phospho-D-glycerate + ADP (R08572, EC 2.7.1.165). Catalysed by glycerate 2-kinase: glxK (EC042_0557), garK (EC042_3414).
  Glycerol <=> D-Glyceraldehyde. Glycerol + NADP+ <=> D-Glyceraldehyde + NADPH + H+ (R01041, EC 1.1.1.2). Catalysed by alcohol dehydrogenase (NADP+): EC042_0361.
  Acyl-[acyl-carrier protein] => Acyl phosphate. Acyl-[acyl-carrier protein] + Orthophosphate <=> Acyl phosphate + Acyl-carrier protein (R12240, EC 2.3.1.274). Catalysed by phosphate acyltransferase: plsX (EC042_1160).

Name of this pathway: Glycerolipid metabolism - Escherichia coli O44:H18 042 (EAEC)
KEGG pathway elo00561
Class: Metabolism > Lipid metabolism
